Nucleotide metabolism - Parvimonas micra
KEGG pathway pmic01232
Organism: Parvimonas micra (Prokaryotes > Bacteria > other Bacillota > Parvimonas)
The steps and any description are KEGG's general ones. This genome's genes are matched to them by orthology.
Class: Pathway map

[Guanine ribonucleotide biosynthesis, IMP => GDP,GTP (module M00050, partly present)]
(1) IMP => Xanthosine 5'-phosphate. IMP + NAD+ + H2O <=> Xanthosine 5'-phosphate + NADH + H+ (R01130, EC 1.1.1.205). Catalysed by IMP dehydrogenase: NW74_02195.
(2) Xanthosine 5'-phosphate => GMP. ATP + Xanthosine 5'-phosphate + Ammonia <=> AMP + Diphosphate + GMP (R01230, EC 6.3.5.2). Catalysed by GMP synthase (glutamine-hydrolysing): NW74_04080. Alternatively: ATP + Xanthosine 5'-phosphate + L-Glutamine + H2O <=> AMP + Diphosphate + GMP + L-Glutamate (R01231, EC 6.3.5.2). Catalysed by GMP synthase (glutamine-hydrolysing): NW74_04080.
(3) GMP <=> GDP. ATP + GMP <=> ADP + GDP (R00332, EC 2.7.4.8). Catalysed by guanylate kinase: NW74_06125.
(4) GDP <=> GTP. Reaction R00330. No gene is listed for this step.

[Deoxyribonucleotide biosynthesis, ADP/GDP/CDP/UDP => dATP/dGTP/dCTP/dUTP (module M00053, partly present)]
(1) ADP => dADP. dADP + Thioredoxin disulfide + H2O <=> Thioredoxin + ADP (R02017, EC 1.17.4.1). Catalysed by ribonucleoside-diphosphate reductase alpha chain: NW74_04765; ribonucleoside-diphosphate reductase beta chain: NW74_04760.
(2) dADP <=> dATP. Reaction R01137. No gene is listed for this step.
(3) New starting compound: GDP => dGDP. dGDP + Thioredoxin disulfide + H2O <=> GDP + Thioredoxin (R02019, EC 1.17.4.1). Catalysed by ribonucleoside-diphosphate reductase alpha chain: NW74_04765; ribonucleoside-diphosphate reductase beta chain: NW74_04760.
(4) dGDP <=> dGTP. Reaction R01857. No gene is listed for this step.
(5) New starting compound: CDP => dCDP. dCDP + Thioredoxin disulfide + H2O <=> Thioredoxin + CDP (R02024, EC 1.17.4.1). Catalysed by ribonucleoside-diphosphate reductase alpha chain: NW74_04765; ribonucleoside-diphosphate reductase beta chain: NW74_04760.
(6) dCDP <=> dCTP. Reaction R02326. No gene is listed for this step.
(7) New starting compound: UDP <=> dUDP. dUDP + Thioredoxin disulfide + H2O <=> Thioredoxin + UDP (R02018, EC 1.17.4.1). Catalysed by ribonucleoside-diphosphate reductase alpha chain: NW74_04765; ribonucleoside-diphosphate reductase beta chain: NW74_04760.
(8) dUDP <=> dUTP. Reaction R02331. No gene is listed for this step.

[Pyrimidine deoxyribonucleotide biosynthesis, UDP => dTTP (module M00938, partly present)]
(1) UDP <=> dUDP. Reaction R02018 (NW74_04765, NW74_04760), as in step 7 of module M00053.
(2) dUDP <=> dUTP. Reaction R02331. No gene is listed for this step.
(3) dUTP => dUMP. dUTP + H2O <=> dUMP + Diphosphate (R02100, EC 3.6.1.23). Catalysed by dUTP diphosphatase: NW74_03930.
(4) dUMP => dTMP. dUMP + 5,10-Methylenetetrahydrofolate <=> Dihydrofolate + dTMP (R02101, EC 2.1.1.45). Catalysed by thymidylate synthase: NW74_01475.
(5) dTMP => dTDP. ATP + dTMP <=> ADP + dTDP (R02094, EC 2.7.4.9). Catalysed by dTMP kinase: NW74_01720.
(6) dTDP <=> dTTP. Reaction R02093. No gene is listed for this step.

[Adenine ribonucleotide biosynthesis, IMP => ADP,ATP (module M00049, partly present)]
(1) IMP => N6-(1,2-Dicarboxyethyl)-AMP. GTP + IMP + L-Aspartate <=> GDP + Orthophosphate + N6-(1,2-Dicarboxyethyl)-AMP (R01135, EC 6.3.4.4). Catalysed by adenylosuccinate synthase: NW74_02690.
(2) N6-(1,2-Dicarboxyethyl)-AMP => AMP. N6-(1,2-Dicarboxyethyl)-AMP <=> Fumarate + AMP (R01083, EC 4.3.2.2). Catalysed by adenylosuccinate lyase: NW74_02875.
(3) AMP <=> ADP. ATP + AMP <=> 2 ADP (R00127, EC 2.7.4.3). Catalysed by adenylate kinase: NW74_03005.
(4) ADP <=> ATP. Reaction R00331. No gene is listed for this step.

[Pyrimidine ribonucleotide biosynthesis, UMP => UDP/UTP,CDP/CTP (module M00052, partly present)]
(1) UMP <=> UDP. ATP + UMP <=> ADP + UDP (R00158, EC 2.7.4.22). Catalysed by uridylate kinase: pyrH (NW74_04410).
(2) UDP <=> UTP. Reaction R00156. No gene is listed for this step.
(3) UTP => CTP. ATP + UTP + Ammonia <=> ADP + Orthophosphate + CTP (R00571, EC 6.3.4.2). Catalysed by CTP synthase: NW74_04650. Alternatively: ATP + UTP + L-Glutamine + H2O <=> ADP + Orthophosphate + CTP + L-Glutamate (R00573, EC 6.3.4.2). Catalysed by CTP synthase: NW74_04650.
(4) CTP <=> CDP. Reaction R00570. No gene is listed for this step.

[Further reactions]
Inosine <=> Hypoxanthine. Inosine + Orthophosphate <=> Hypoxanthine + alpha-D-Ribose 1-phosphate (R01863, EC 2.4.2.1). Catalysed by purine-nucleoside phosphorylase: NW74_05955.
Guanosine <=> Guanine. Guanosine + Orthophosphate <=> Guanine + alpha-D-Ribose 1-phosphate (R02147, EC 2.4.2.1). Catalysed by purine-nucleoside phosphorylase: NW74_05955.
Adenine <=> AMP. AMP + Diphosphate <=> Adenine + 5-Phospho-alpha-D-ribose 1-diphosphate (R00190, EC 2.4.2.7). Catalysed by adenine phosphoribosyltransferase: NW74_05435.
Hypoxanthine => IMP. IMP + Diphosphate <=> Hypoxanthine + 5-Phospho-alpha-D-ribose 1-diphosphate (R01132, EC 2.4.2.8). Catalysed by hypoxanthine phosphoribosyltransferase: NW74_04180, NW74_05415.
Deoxyguanosine <=> Guanine. Deoxyguanosine + Orthophosphate <=> Guanine + 2-Deoxy-D-ribose 1-phosphate (R01969, EC 2.4.2.1). Catalysed by purine-nucleoside phosphorylase: NW74_05955.
Guanine => GMP. GMP + Diphosphate <=> Guanine + 5-Phospho-alpha-D-ribose 1-diphosphate (R01229, EC 2.4.2.8). Catalysed by hypoxanthine phosphoribosyltransferase: NW74_04180, NW74_05415.
dGMP <=> dGDP. ATP + dGMP <=> ADP + dGDP (R02090, EC 2.7.4.8). Catalysed by guanylate kinase: NW74_06125.
Uracil => UMP. UMP + Diphosphate <=> Uracil + 5-Phospho-alpha-D-ribose 1-diphosphate (R00966, EC 2.4.2.9). Catalysed by uracil phosphoribosyltransferase: upp (NW74_05090).
Uridine => UMP. ATP + Uridine <=> ADP + UMP (R00964, EC 2.7.1.48). Catalysed by uridine kinase: NW74_01135.
Uridine => UMP. GTP + Uridine <=> GDP + UMP (R00968, EC 2.7.1.48). Catalysed by uridine kinase: NW74_01135.
Uridine <=> Uracil. Uridine + Orthophosphate <=> Uracil + alpha-D-Ribose 1-phosphate (R01876, EC 2.4.2.3). Catalysed by uridine phosphorylase: NW74_04610.
Cytidine => CMP. ATP + Cytidine <=> ADP + CMP (R00513, EC 2.7.1.48). Catalysed by uridine kinase: NW74_01135.
CMP <=> CDP. ATP + CMP <=> ADP + CDP (R00512, EC 2.7.4.25). Catalysed by CMP/dCMP kinase: NW74_04460.
Cytidine => CMP. GTP + Cytidine <=> GDP + CMP (R00517, EC 2.7.1.48). Catalysed by uridine kinase: NW74_01135.
Cytidine => Uridine. Cytidine + H2O <=> Uridine + Ammonia (R01878, EC 3.5.4.5). Catalysed by cytidine deaminase: NW74_03685.
dCMP => dUMP. dCMP + H2O <=> dUMP + Ammonia (R01663, EC 3.5.4.12). Catalysed by dCMP deaminase: NW74_05595.
dUMP => dUDP. ATP + dUMP <=> ADP + dUDP (R02098, EC 2.7.4.9). Catalysed by dTMP kinase: NW74_01720.
Deoxyuridine => dUMP. ATP + Deoxyuridine <=> ADP + dUMP (R02099, EC 2.7.1.21). Catalysed by thymidine kinase: NW74_02735.
dCMP <=> dCDP. ATP + dCMP <=> ADP + dCDP (R01665, EC 2.7.4.25). Catalysed by CMP/dCMP kinase: NW74_04460.
Deoxycytidine => Deoxyuridine. Deoxycytidine + H2O <=> Deoxyuridine + Ammonia (R02485, EC 3.5.4.5). Catalysed by cytidine deaminase: NW74_03685.
Thymidine => dTMP. ATP + Thymidine <=> ADP + dTMP (R01567, EC 2.7.1.21). Catalysed by thymidine kinase: NW74_02735.
dTTP => dTMP. dTTP + H2O <=> dTMP + Diphosphate (R11323, EC 3.6.1.-). Catalysed by nucleoside triphosphate pyrophosphatase: NW74_03635.
Adenosine <=> Adenine. Adenosine + Orthophosphate <=> Adenine + alpha-D-Ribose 1-phosphate (R01561, EC 2.4.2.1). Catalysed by purine-nucleoside phosphorylase: NW74_05955.
Xanthine => Xanthosine 5'-phosphate. Xanthosine 5'-phosphate + Diphosphate <=> Xanthine + 5-Phospho-alpha-D-ribose 1-diphosphate (R02142, EC 2.4.2.8). Catalysed by hypoxanthine phosphoribosyltransferase: NW74_04180, NW74_05415.
Xanthosine <=> Xanthine. Xanthosine + Orthophosphate <=> Xanthine + alpha-D-Ribose 1-phosphate (R02297, EC 2.4.2.1). Catalysed by purine-nucleoside phosphorylase: NW74_05955.
ATP => ADP. ATP + H2O <=> ADP + Orthophosphate (R00086, EC 3.6.1.15). Catalysed by nucleoside-triphosphatase: NW74_06285.
ATP => dATP. ATP + Formate <=> dATP + CO2 + H2O (R11634, EC 1.1.98.6). Catalysed by ribonucleoside-triphosphate reductase (formate): NW74_01845.
GTP => dGTP. GTP + Formate <=> dGTP + CO2 + H2O (R11633, EC 1.1.98.6). Catalysed by ribonucleoside-triphosphate reductase (formate): NW74_01845.
UTP => UMP. UTP + H2O <=> UMP + Diphosphate (R00662, EC 3.6.1.-). Catalysed by nucleoside triphosphate pyrophosphatase: NW74_03635.
UTP => dUTP. UTP + Formate <=> dUTP + CO2 + H2O (R11635, EC 1.1.98.6). Catalysed by ribonucleoside-triphosphate reductase (formate): NW74_01845.
CTP => CMP. CTP + H2O <=> CMP + Diphosphate (R00515, EC 3.6.1.-). Catalysed by nucleoside triphosphate pyrophosphatase: NW74_03635.
CTP => dCTP. CTP + Formate <=> dCTP + CO2 + H2O (R11636, EC 1.1.98.6). Catalysed by ribonucleoside-triphosphate reductase (formate): NW74_01845.
XTP => Xanthosine 5'-phosphate. XTP + H2O <=> Xanthosine 5'-phosphate + Diphosphate (R02720, EC 3.6.1.66). Catalysed by XTP/dITP diphosphohydrolase: NW74_06685.
dITP => 2'-Deoxyinosine 5'-phosphate. dITP + H2O <=> 2'-Deoxyinosine 5'-phosphate + Diphosphate (R03531, EC 3.6.1.66). Catalysed by XTP/dITP diphosphohydrolase: NW74_06685.
Deoxyinosine <=> Hypoxanthine. Deoxyinosine + Orthophosphate <=> Hypoxanthine + 2-Deoxy-D-ribose 1-phosphate (R02748, EC 2.4.2.1). Catalysed by purine-nucleoside phosphorylase: NW74_05955.
dAMP <=> dADP. ATP + dAMP <=> ADP + dADP (R01547, EC 2.7.4.3). Catalysed by adenylate kinase: NW74_03005.
Deoxyadenosine <=> Adenine. Deoxyadenosine + Orthophosphate <=> Adenine + 2-Deoxy-D-ribose 1-phosphate (R02557, EC 2.4.2.1). Catalysed by purine-nucleoside phosphorylase: NW74_05955.
